Lactobacillus plantarum strain SNU.Lp177 (Tjmoutinho/Lactobacillus): Alanine, aspartate and glutamate metabolism
Organism: Lactiplantibacillus plantarum
14 reactions and 20 genes.
The model file names no subsystems; reactions are grouped by the subsystem or pathway that their identifiers have in BiGG, VMH, KEGG or MetaCyc, so a group may be only a fragment of its pathway.

1. Succinate-semialdehyde:NADP+ oxidoreductase, EC 1.2.1.16, 1.2.1.79
   H2O + NADP + 4-Oxobutanoate → NADPH + Succinate + 2 H+  (cytosol)
   Genes: 1590_._151_._peg_._2505

2. N-Acetyl-L-aspartate amidohydrolase, EC 3.5.1.15
   H2O + N-Acetyl-L-aspartate ⇌ Acetate + L-Aspartate  (cytosol)
   Genes: 1590_._151_._peg_._1073

3. L-aspartate:L-glutamine amido-ligase (AMP-forming), EC 6.3.5.4
   H2O + ATP + L-Aspartate + L-Glutamine → PPi + AMP + L-Glutamate + 2 H+ + L-Asparagine  (cytosol)
   Genes: 1590_._151_._peg_._2499 or 1590_._151_._peg_._3134

4. L-Glutamate:ammonia ligase (ADP-forming), EC 6.3.1.2
   ATP + NH3 + L-Glutamate → ADP + Phosphate + L-Glutamine + H+  (cytosol)
   Genes: 1590_._151_._peg_._2032

5. L-Glutamate:NADP+ oxidoreductase (deaminating), EC 1.4.1.3, 1.4.1.4
   H2O + NADP + L-Glutamate ⇌ NADPH + NH3 + 2-Oxoglutarate + H+  (cytosol)
   Genes: 1590_._151_._peg_._332

6. L-Aspartate:2-oxoglutarate aminotransferase, EC 2.6.1.1
   2-Oxoglutarate + L-Aspartate ⇌ L-Glutamate + Oxaloacetate  (cytosol)
   Genes: 1590_._151_._peg_._1608 or 1590_._151_._peg_._1609 or 1590_._151_._peg_._237 or 1590_._151_._peg_._2621 or 1590_._151_._peg_._2781 or 1590_._151_._peg_._2866 or 1590_._151_._peg_._2868

7. L-glutamate 1-carboxy-lyase (4-aminobutanoate-forming), EC 4.1.1.15
   L-Glutamate + H+ → CO2 + GABA  (cytosol)
   Genes: 1590_._151_._peg_._494

8. L-Asparagine amidohydrolase, EC 3.5.1.1, 3.5.1.38
   H2O + L-Asparagine → NH3 + L-Aspartate  (cytosol)
   Genes: 1590_._151_._peg_._1654

9. L-Aspartate:ammonia ligase (AMP-forming), EC 6.3.1.1, 6.3.5.4
   ATP + NH3 + L-Aspartate → PPi + AMP + 2 H+ + L-Asparagine  (cytosol)
   Genes: 1590_._151_._peg_._2556

10. L-Citrulline:L-aspartate ligase (AMP-forming), EC 6.3.4.5
   ATP + L-Aspartate + Citrulline ⇌ PPi + AMP + 2 H+ + L-Argininosuccinate  (cytosol)
   Genes: 1590_._151_._peg_._2712

11. 2-(Nomega-L-arginino)succinate arginine-lyase (fumarate-forming), EC 4.3.2.1
   L-Argininosuccinate ⇌ L-Arginine + Fumarate  (cytosol)
   Genes: 1590_._151_._peg_._2711

12. L-Aspartate ammonia-lyase, EC 3.5.1.38, 4.3.1.1
   L-Aspartate ⇌ NH3 + Fumarate  (cytosol)
   Genes: 1590_._151_._peg_._28

13. Succinate-semialdehyde:NAD+ oxidoreductase, EC 1.2.1.16, 1.2.1.24
   H2O + NAD + 4-Oxobutanoate → NADH + Succinate + 2 H+  (cytosol)
   Genes: 1590_._151_._peg_._2505

14. Carbon-dioxide:ammonia ligase (ADP-forming,carbamate-phosphorylating), EC 6.3.4.16, 6.3.4.16-
   H2O + 2 ATP + CO2 + NH3 ⇌ 2 ADP + Phosphate + 3 H+ + Carbamoylphosphate  (cytosol)
   Genes: 1590_._151_._peg_._1475

Genes: 1590_._151_._peg_._2505, 1590_._151_._peg_._2499, 1590_._151_._peg_._3134, 1590_._151_._peg_._2711, 1590_._151_._peg_._1073, 1590_._151_._peg_._2556, 1590_._151_._peg_._2032, 1590_._151_._peg_._1475, 1590_._151_._peg_._332, 1590_._151_._peg_._1608, 1590_._151_._peg_._1609, 1590_._151_._peg_._237, 1590_._151_._peg_._2621, 1590_._151_._peg_._2781, 1590_._151_._peg_._2866, 1590_._151_._peg_._2868, 1590_._151_._peg_._494, 1590_._151_._peg_._2712, 1590_._151_._peg_._1654, 1590_._151_._peg_._28